# Cardiolipin Biosynthesis CL(22:6(4Z,7Z,10Z,13Z,16Z,19Z)/18:0/18:4(6Z,9Z,12Z,15Z)/22:5(4Z,7Z,10Z,13Z,16Z)) (SMP0239326)

Organism: Homo sapiens
Category: Metabolite Pathway / Metabolic

## Description
Cardiolipin (CL) is an important component of the inner mitochondrial membrane where it constitutes about 20% of the total lipid composition. It is essential for the optimal function of numerous enzymes that are involved in mitochondrial energy metabolism (Wikipedia). Cardiolipin biosynthesis occurs mainly in the mitochondria, but there also exists an alternative synthesis route for CDP-diacylglycerol that takes place in the endoplasmic reticulum. This second route may supplement this pathway. All membrane-localized enzymes are coloured dark green in the image. First, dihydroxyacetone phosphate (or glycerone phosphate) from glycolysis is used by the cytosolic enzyme glycerol-3-phosphate dehydrogenase [NAD(+)] to synthesize sn-glycerol 3-phosphate. Second, the mitochondrial outer membrane enzyme glycerol-3-phosphate acyltransferase esterifies an acyl-group to the sn-1 position of sn-glycerol 3-phosphate to form 1-acyl-sn-glycerol 3-phosphate (lysophosphatidic acid or LPA). Third, the enzyme 1-acyl-sn-glycerol-3-phosphate acyltransferase converts LPA into phosphatidic acid (PA or 1,2-diacyl-sn-glycerol 3-phosphate) by esterifying an acyl-group to the sn-2 position of the glycerol backbone. PA is then transferred to the inner mitochondrial membrane to continue cardiolipin synthesis. Fourth, magnesium-dependent phosphatidate cytidylyltransferase catalyzes the conversion of PA into CDP-diacylglycerol. Fifth, CDP-diacylglycerol--glycerol-3-phosphate 3-phosphatidyltransferase synthesizes phosphatidylglycerophosphate (PGP). Sixth, phosphatidylglycerophosphatase and protein-tyrosine phosphatase dephosphorylates PGP to form phosphatidylglycerol (PG). Last, cardiolipin synthase catalyzes the synthesis of cardiolipin by transferring a phosphatidyl group from a second CDP-diacylglycerol to PG. It requires a divalent metal cation cofactor.

## Reactions among these elements
1. Dihydroxyacetone phosphate + NADH => Glycerol 3-phosphate + NAD; catalyst: Glycerol-3-phosphate dehydrogenase [NAD(+)], cytoplasmic (GPD1)
2. Docosahexaenoyl-CoA + Glycerol 3-phosphate => Coenzyme A + LysoPA(22:6(4Z,7Z,10Z,13Z,16Z,19Z)/0:0); catalyst: Glycerol-3-phosphate acyltransferase (GPAM)
3. LysoPA(22:6(4Z,7Z,10Z,13Z,16Z,19Z)/0:0) + Stearoyl-CoA => PA(22:6(4Z,7Z,10Z,13Z,16Z,19Z)/18:0) + Coenzyme A; catalyst: 1-Acyl-sn-glycerol-3-phosphate acyltransferase epsilon (AGPAT5)
4. Cytidine triphosphate + PA(22:6(4Z,7Z,10Z,13Z,16Z,19Z)/18:0) => Pyrophosphate + CDP-DG(22:6(4Z,7Z,10Z,13Z,16Z,19Z)/18:0); catalyst: Phosphatidate cytidylyltransferase 2 (CDS2)
5. CDP-DG(22:6(4Z,7Z,10Z,13Z,16Z,19Z)/18:0) + Glycerol 3-phosphate => PGP(22:6(4Z,7Z,10Z,13Z,16Z,19Z)/18:0) + Cytidine monophosphate; catalyst: CDP-diacylglycerol--glycerol-3-phosphate 3-phosphatidyltransferase, mitochondrial (PGS1)

## Proteins
Glycerol-3-phosphate dehydrogenase [NAD(+)], cytoplasmic (GPD1, P21695); 1-Acyl-sn-glycerol-3-phosphate acyltransferase epsilon (AGPAT5, Q9NUQ2); Phosphatidate cytidylyltransferase 2 (CDS2, O95674); CDP-diacylglycerol--glycerol-3-phosphate 3-phosphatidyltransferase, mitochondrial (PGS1, Q32NB8); Phosphatidylglycerophosphatase and protein-tyrosine phosphatase 1 (PTPMT1, Q8WUK0); Cardiolipin synthase (CRLS1, Q9UJA2); Glycerol-3-phosphate acyltransferase

## Genes in the diagram
GPAM

## Metabolites
CDP-DG(22:6(4Z,7Z,10Z,13Z,16Z,19Z)/18:0); Coenzyme A; Cytidine monophosphate; Cytidine triphosphate; Dihydroxyacetone phosphate; Docosahexaenoyl-CoA; Glycerol 3-phosphate; Hydrogen Ion; LysoPA(22:6(4Z,7Z,10Z,13Z,16Z,19Z)/0:0); NAD; NADH; PA(22:6(4Z,7Z,10Z,13Z,16Z,19Z)/18:0); PG(16:0/16:0); PGP(22:6(4Z,7Z,10Z,13Z,16Z,19Z)/18:0); Phosphate; Pyrophosphate; Stearoyl-CoA; Water

## References
PMID 16678169, PMID 21173190, PMID 22409430, PMID 16460752, PMID 24549054, PMID 7772607, PMID 14702039, PMID 17974005